SRR9220019.asm1 (Gibbons-Lab/2021_microbiome_course_data): Aromatic Compounds Degradation, Toluene Pathway
Organism: an organism or community that the file does not name
10 reactions and 1 gene.
The model file names no subsystems; reactions are grouped by the subsystem or pathway that their identifiers have in BiGG, VMH, KEGG or MetaCyc, so a group may be only a fragment of its pathway.

reaction | equation | compartment | EC | gene rule | PMID
Toluene monooxygenase  pWW0 | H+ + Nicotinamide adenine dinucleotide - reduced + O2 + P-methyltoluene -> 4-methylbenzyl alcohol + H2O + Nicotinamide adenine dinucleotide | cytosol | 1.14.13.- | - | -
Benzyl alcohol dehydrogenase | 4-methylbenzyl alcohol + Nicotinamide adenine dinucleotide -> P-methylbenzaldehyde + H+ + Nicotinamide adenine dinucleotide - reduced | cytosol | 1.1.1.21, 1.1.1.90 | - | -
Benzaldehyde dehydrogenase | P-methylbenzaldehyde + H2O + Nicotinamide adenine dinucleotide -> 2 H+ + Nicotinamide adenine dinucleotide - reduced + P-toluate | cytosol | 1.2.1.28, 1.2.1.3, 1.2.1.7 | - | -
Benzoate 1 2 dioxygenase | H+ + Nicotinamide adenine dinucleotide - reduced + O2 + P-toluate -> Cis-1,2-Dihydroxy-4-methylcyclohexa-3,5-diene-1-carboxylate + Nicotinamide adenine dinucleotide | cytosol | 1.14.12.-, 1.14.12.10 | - | -
1 2 dihydrodihydroxybenzoate dehydrogenase | Cis-1,2-Dihydroxy-4-methylcyclohexa-3,5-diene-1-carboxylate + Nicotinamide adenine dinucleotide -> 4-Methylcatechol + CO2 + Nicotinamide adenine dinucleotide - reduced | cytosol | 1.3.1.67 | - | -
Catechol 2 3 dioxygenase | 4-Methylcatechol + O2 -> H+ + 2-Hydroxy-5-methyl-cis,cis-muconic semialdehyde | cytosol | 1.13.11.2 | - | -
2 hydroxymuconic semi aldehyde  p xylene | H2O + 2-Hydroxy-5-methyl-cis,cis-muconic semialdehyde -> 2-Hydroxy-cis-hex-2,4-dienoate + Formate + H+ | cytosol | 3.7.1.9 | - | -
2 oxopent 4 enoate hydratase p xylene | 2-Hydroxy-cis-hex-2,4-dienoate + H2O -> 4-Hydroxy-2-oxohexanoic acid | cytosol | 4.2.1.132, 4.2.1.80 | - | -
4-hydroxy-2-oxopentanoate aldolase(p-xylene) | 4-Hydroxy-2-oxohexanoic acid -> Propanal + Pyruvate | cytosol | 4.1.2.n4, 4.1.3.39, 4.1.3.43 | k141_100_68 | -
Toluene monooxygenase  pWW0 | H+ + Nicotinamide adenine dinucleotide - reduced + O2 + Toluene -> Benzyl alcohol + H2O + Nicotinamide adenine dinucleotide | cytosol | 1.14.13, 1.14.13. | - | -